Heme synthesis in Moraxella catarrhalis 7169
Subsystem of AGORA2 Moraxella catarrhalis 7169, a genome-scale metabolic model of Moraxella catarrhalis 7169, version 2.01. It holds 8 reactions and 7 genes.
Reactions are grouped by the subsystem they have in other AGORA2 strains.

- Fe2+ + Protoporphyrin => 2 proton + Protoheme in the cytoplasm. Ferrochelatase, Cytosol, encoded by E9G_RS02910. MetaNetX MNXR70157.
- L-Glutamate 1-semialdehyde <=> 5-Amino-4-oxopentanoate in the cytoplasm. glutamate-1-semialdehyde aminotransferase (EC 5.4.3.8), encoded by E9G_RS02375. MetaNetX MNXR2422.
- 2 5-Amino-4-oxopentanoate => 2 Water + proton + Porphobilinogen in the cytoplasm. Porphobilinogen Synthase (EC 4.2.1.24), encoded by E9G_RS03520. Rhea 24067; KEGG R00036; MetaNetX MNXR103095.
- Water + 4 Porphobilinogen => Hydroxymethylbilane + 4 Ammonium in the cytoplasm. Hydroxymethylbilane Synthase (EC 2.5.1.61, 4.3.1.8), encoded by E9G_RS01500. Rhea 13188; KEGG R00084; MetaNetX MNXR100658.
- Hydroxymethylbilane => Water + Uroporphyrinogen III in the cytoplasm. Uroporphyrinogen-Iii Synthase (EC 4.2.1.75), encoded by E9G_RS01505. KEGG R03165; MetaNetX MNXR105139.
- 4 proton + Uroporphyrinogen III => 4 Carbon dioxide + Coproporphyrinogen III in the cytoplasm. Uroporphyrinogen Decarboxylase (Uroporphyrinogen Iii) (EC 4.1.1.37), encoded by E9G_RS07225. KEGG R03197; MetaNetX MNXR105140.
- Coproporphyrinogen III + 2 proton + O2 => 2 Carbon dioxide + 2 Water + Protoporphyrinogen IX in the cytoplasm. Coproporphyrinogen Oxidase (O2 Required) (EC 1.3.3.3), encoded by E9G_RS08110. Rhea 18260; KEGG R03220; MetaNetX MNXR96880.
- UroporphyrinogenI + 4 proton => 4 Carbon dioxide + Coproporphyrinogen I in the cytoplasm. uroporphyrinogen decarboxylase (uroporphyrinogen I) (EC 4.1.1.37), encoded by E9G_RS07225. MetaNetX MNXR5289.

Genes: E9G_RS08110, E9G_RS02910, E9G_RS02375, E9G_RS01500, E9G_RS03520, E9G_RS01505, E9G_RS07225